One subsystem of Path2Models BMID000000141316, a genome-scale metabolic model of Vibrio vulnificus (strain YJ016): 32 reactions and 45 genes.
The model assigns no subsystems; reactions are grouped by the KEGG pathway of their KEGG reaction, so a group may be only a fragment of its pathway. Arrows are two-way because the pipeline did not curate directions.

1. L-serine hydro-lyase [adding 1-C-(indol-3-yl)glycerol 3-phosphate; L-tryptophan and glyceraldehyde-3-phosphate-forming], EC 4.2.1.20
   H2O + D-glyceraldehyde 3-phosphate + L-tryptophan zwitterion <-> L-serine + (1S,2R)-1-C-(indol-3-yl)glycerol 3-phosphate(2-)  (intracellular)
   Genes: VV1216 or VV1217 or MetaCyc_GJ9W_1267_MONOMER or MetaCyc_GJ9W_1268_MONOMER

2. (1S,2R)-1-C-(indol-3-yl)glycerol 3-phosphate D-glyceraldehyde-3-phosphate-lyase, EC 4.1.2.8, 4.2.1.20
   indole + D-glyceraldehyde 3-phosphate <-> (1S,2R)-1-C-(indol-3-yl)glycerol 3-phosphate(2-)  (intracellular)
   Genes: VV1216 or MetaCyc_GJ9W_1267_MONOMER

3. 1-(2-Carboxyphenylamino)-1-deoxy-D-ribulose-5-phosphate carboxy-lyase(cyclizing), EC 4.1.1.48
   H(+) + 1-(2-carboxylatophenylamino)-1-deoxy-D-ribulose 5-phosphate(3-) <-> CO(2) + H2O + (1S,2R)-1-C-(indol-3-yl)glycerol 3-phosphate(2-)  (intracellular)
   Genes: VV1218 or MetaCyc_GJ9W_1269_MONOMER

4. prephenate hydro-lyase (decarboxylating; phenylpyruvate-forming), EC 1.3.1.12, 4.2.1.51, 4.2.1.91
   H(+) + prephenate <-> CO(2) + H2O + keto-phenylpyruvate  (intracellular)
   Genes: VV3248 or VV0709 or MetaCyc_GJ9W_729_MONOMER

5. L-arogenate hydro-lyase (decarboxylating; L-phenylalanine-forming), EC 4.2.1.51, 4.2.1.91
   H(+) + L-arogenate(1-) <-> CO(2) + H2O + L-phenylalanine  (intracellular)
   Genes: VV3248 or VV0709

6. Prephenate:NAD+ oxidoreductase(decarboxylating), EC 1.3.1.12, 1.3.1.43, 1.3.1.52
   prephenate + NAD(+) <-> NADH(2-) + CO(2) + 3-(4-hydroxyphenyl)pyruvate  (intracellular)
   Genes: VV0702 or MetaCyc_GJ9W_722_MONOMER

7. L-tyrosine:2-oxoglutarate aminotransferase, EC 2.6.1.1, 2.6.1.5, 2.6.1.57, 2.6.1.9
   2-oxoglutarate + L-tyrosine zwitterion <-> 3-(4-hydroxyphenyl)pyruvate + L-glutamate  (intracellular)
   Genes: VVA0892 or VV1352 or VV2096 or MetaCyc_GJ9W_1161_MONOMER or MetaCyc_GJ9W_4287_MONOMER or MetaCyc_GJ9W_2153_MONOMER

8. Prephenate:NADP+ oxidoreductase(decarboxylating), EC 1.3.1.13, 1.3.1.43
   CO(2) + 3-(4-hydroxyphenyl)pyruvate + NADPH <-> NADP(+) + prephenate  (intracellular)
   Genes: VV0702

9. Shikimate:NADP+ 3-oxidoreductase, EC 1.1.1.25, 1.1.1.282
   H(+) + NADPH + 3-Dehydroshikimate <-> NADP(+) + shikimate  (intracellular)
   Genes: VV3215 or MetaCyc_GJ9W_3340_MONOMER

10. ATP:shikimate 3-phosphotransferase, EC 2.7.1.71
   H(+) + 3-phosphoshikimate + ADP <-> ATP + shikimate  (intracellular)
   Genes: VV2989 or MetaCyc_GJ9W_3087_MONOMER

11. Shikimate:pyrroloquinoline-quinone 3-oxidoreductase, EC 1.1.5.8, 1.1.99.25
   3-Dehydroshikimate + pyrroloquinoline quinol(3-) <-> pyrroloquinoline quinone + shikimate  (intracellular)
   Genes: VV3215

12. shikimate:NAD+ 3-oxidoreductase, EC 1.1.1.-, 1.1.1.25, 1.1.1.282
   H(+) + NADH(2-) + 3-Dehydroshikimate <-> shikimate + NAD(+)  (intracellular)
   Genes: VV3215

13. L-phenylalanine:NAD+ oxidoreductase (deaminating), EC 1.4.1.20, 1.4.1.9
   H2O + NAD(+) + L-phenylalanine <-> H(+) + NADH(2-) + NH4(+) + keto-phenylpyruvate  (intracellular)
   Genes: VV1352 or VV2096 or VVA0892

14. chorismate pyruvate-lyase (amino-accepting; anthranilate-forming), EC 4.1.3.27
   H(+) + anthranilate + H2O + pyruvate <-> NH4(+) + chorismate(2-)  (intracellular)
   Genes: VV1220 or VV1221

15. 5-O-(1-Carboxyvinyl)-3-phosphoshikimate phosphate-lyase (chorismate-forming), EC 4.2.3.5
   chorismate(2-) + phosphate <-> 5-O-(1-carboxylatovinyl)-3-phosphonatoshikimate  (intracellular)
   Genes: VV2434 or MetaCyc_GJ9W_2493_MONOMER

16. Phosphoenolpyruvate:3-phosphoshikimate 5-O-(1-carboxyvinyl)-transferase, EC 2.5.1.19
   3-phosphoshikimate + phosphoenolpyruvate <-> 5-O-(1-carboxylatovinyl)-3-phosphonatoshikimate + phosphate  (intracellular)
   Genes: VV2318 or MetaCyc_GJ9W_2376_MONOMER

17. Chorismate pyruvate-lyase (amino-accepting), EC 4.1.3.27
   H(+) + anthranilate + pyruvate + L-glutamate <-> chorismate(2-) + L-glutamine zwitterion  (intracellular)
   Genes: VV1220 or VV1221 or MetaCyc_GJ9W_131_MONOMER or MetaCyc_GJ9W_1272_MONOMER or MetaCyc_GJ9W_1271_MONOMER

18. Chorismate pyruvatemutase, EC 5.4.99.5
   chorismate(2-) <-> prephenate  (intracellular)
   Genes: VV0702 or VV0709 or MetaCyc_GJ9W_722_MONOMER or MetaCyc_GJ9W_729_MONOMER

19. L-arogenate:2-oxoglutarate aminotransferase, EC 2.6.1.57, 2.6.1.78
   oxaloacetate + L-arogenate(1-) <-> L-aspartate(1-) + prephenate  (intracellular)
   Genes: VV2096

20. L-arogenate:2-oxoglutarate aminotransferase, EC 2.6.1.79
   2-oxoglutarate + L-arogenate(1-) <-> prephenate + L-glutamate  (intracellular)
   Genes: VV2096

21. L-Phenylalanine:2-oxoglutarate aminotransferase, EC 2.6.1.1, 2.6.1.24, 2.6.1.42, 2.6.1.5, 2.6.1.57, 2.6.1.58, 2.6.1.60, 2.6.1.7, 2.6.1.9
   2-oxoglutarate + L-phenylalanine <-> keto-phenylpyruvate + L-glutamate  (intracellular)
   Genes: VV2096 or VV1352 or VVA0892 or MetaCyc_GJ9W_4287_MONOMER or MetaCyc_GJ9W_2153_MONOMER

22. L-Phenylalanine:oxygen oxidoreductase (deaminating), EC 1.4.3.2
   H2O + dioxygen + L-phenylalanine <-> NH4(+) + keto-phenylpyruvate + hydrogen peroxide  (intracellular)
   Genes: VV1352 or VV2096 or VVA0892

23. L-Tyrosine:oxygen oxidoreductase (deaminating), EC 1.4.3.2
   H(+) + H2O + dioxygen + L-tyrosine zwitterion <-> H(+) + NH4(+) + 3-(4-hydroxyphenyl)pyruvate + hydrogen peroxide  (intracellular)
   Genes: VV1352 or VV2096 or VVA0892

24. L-tyrosine:pyruvate aminotransferase, EC 2.6.1.58
   pyruvate + L-tyrosine zwitterion <-> 3-(4-hydroxyphenyl)pyruvate + L-alanine zwitterion  (intracellular)
   Genes: VV1352 or VV2096 or VVA0892

25. L-phenylalanine:pyruvate aminotransferase, EC 2.6.1.58
   pyruvate + L-phenylalanine <-> keto-phenylpyruvate + L-alanine zwitterion  (intracellular)
   Genes: VV1352 or VV2096 or VVA0892

26. L-Phenylalanine,tetrahydrobiopterin:oxygen oxidoreductase (4-hydroxylating), EC 1.14.16.1
   5,6,7,8-tetrahydrobiopterin + dioxygen + L-phenylalanine <-> H2O + D-erythro-7,8-dihydrobiopterin + L-tyrosine zwitterion  (intracellular)
   Genes: VVA1005

27. L-serine hydro-lyase (adding indole; L-tryptophan-forming), EC 4.2.1.122, 4.2.1.20
   H2O + L-tryptophan zwitterion <-> indole + L-serine  (intracellular)
   Genes: VV1217 or VV1216 or MetaCyc_GJ9W_1268_MONOMER

28. Phosphoenolpyruvate:D-erythrose-4-phosphate C-(1-carboxyvinyl)transferase (phosphate hydrolysing, 2-carboxy-2-oxoethyl-forming), EC 2.5.1.54, 4.1.2.15
   H2O + D-erythrose 4-phosphate(2-) + phosphoenolpyruvate <-> 7-phospho-2-dehydro-3-deoxy-D-arabino-heptonate + phosphate  (intracellular)
   Genes: VV0701 or VV1637 or VVA1106 or VVA1298 or MetaCyc_GJ9W_4503_MONOMER or MetaCyc_GJ9W_4698_MONOMER or MetaCyc_GJ9W_721_MONOMER or MetaCyc_GJ9W_1694_MONOMER

29. 2-Dehydro-3-deoxy-D-arabino-heptonate 7-phosphate phosphate-lyase (cyclyzing), EC 4.2.3.4, 4.6.1.3
   (-)-3-dehydroquinate + phosphate <-> 7-phospho-2-dehydro-3-deoxy-D-arabino-heptonate  (intracellular)
   Genes: VV2988 or MetaCyc_GJ9W_3086_MONOMER

30. N-(5-Phospho-D-ribosyl)anthranilate:pyrophosphate phosphoribosyl-transferase, EC 2.4.2.18
   anthranilate + 5-phosphoribosyl diphosphate <-> diphosphate(3-) + N-(5-phosphonato-beta-D-ribosyl)anthranilate  (intracellular)
   Genes: VV1219 or MetaCyc_GJ9W_1270_MONOMER

31. N-(5-Phospho-beta-D-ribosyl)anthranilate ketol-isomerase, EC 5.3.1.24
   N-(5-phosphonato-beta-D-ribosyl)anthranilate <-> 1-(2-carboxylatophenylamino)-1-deoxy-D-ribulose 5-phosphate(3-)  (intracellular)
   Genes: VV1218 or MetaCyc_GJ9W_1269_MONOMER

32. 3-Dehydroquinate hydro-lyase, EC 4.2.1.10
   H2O + 3-Dehydroshikimate <-> (-)-3-dehydroquinate  (intracellular)
   Genes: VV3134 or MetaCyc_GJ9W_3243_MONOMER

Subsystem: Phenylalanine, tyrosine and tryptophan biosynthesis